fwgem Ectocarpus sp6 SP: NAD salvage pathway V (PNC V cycle)
Organism: Ectocarpus
3 reactions and 5 genes.

- nicotinate + 5-phospho-α-D-ribose 1-diphosphate + ATP + H2O -> phosphate + β-nicotinate D-ribonucleotide + diphosphate + ADP in the cytosol. Nicotinate D-ribonucleotide:pyrophosphate phosphoribosyltransferase, encoded by Ecto_sp6_S_contig3_8951_1.
- β-nicotinate D-ribonucleotide + ATP + H+ -> nicotinate adenine dinucleotide + diphosphate in the cytosol. ATP:nicotinamide-nucleotide adenylyltransferase, encoded by (Ecto_sp6_S_contig25_7593_1) or (Ecto_sp6_S_contig51_13655_1) or (Ecto_sp6_S_contig100_743_1).
- ATP + nicotinate adenine dinucleotide + L-glutamine + H2O -> H+ + L-glutamate + AMP + diphosphate + NAD+ in the cytosol. Deamido-NAD+:L-glutamine amido-ligase (AMP-forming), encoded by Ecto_sp6_S_contig9_18245_1.